Glutathione metabolism in Dorea formicigenerans (metagenomic species pangenome msp_0506)
Subsystem of Gut microbiome atlas model msp_0506, a genome-scale metabolic model of Dorea formicigenerans (metagenomic species pangenome msp_0506). It holds 4 reactions.
The model file names no subsystems; reactions are grouped by the subsystem or pathway that their identifiers have in BiGG, VMH, KEGG or MetaCyc, so a group may be only a fragment of its pathway.

- NADP + Isocitrate => NADPH + CO2 + 2-Oxoglutarate in the cytosol. Isocitrate:NADP+ oxidoreductase (decarboxylating) (EC 1.1.1.42), no gene assigned.
- H2O + GSH <=> L-Glutamate + Cys-Gly in the cytosol. glutathione hydralase (periplasmic) (EC 2.3.2.2, 3.4.11.4), no gene assigned.
- H2O + Cys-Gly <=> Glycine + L-Cysteine in the cytosol. membrane alanyl aminopeptidase (EC 3.4.11.2, 3.4.11.1, 3.4.11.23, 3.4.13.3), no gene assigned.
- Acetyl-CoA + R-S-Alanine => CoA + Mercapturic acid in the cytosol. Acetyl-CoA:S-substituted L-cysteine N-acetyltransferase (EC 2.3.1.80), no gene assigned.